Cardiolipin Biosynthesis CL(13:0/a-13:0/i-22:0/i-22:0) (SMP0270828)

Organism: Mus musculus
Category: Metabolite Pathway / Metabolic

Reactions among these elements:
1. Dihydroxyacetone phosphate + NADH => Glycerol 3-phosphate + NAD; enzyme: Glycerol-3-phosphate dehydrogenase [NAD(+)], cytoplasmic (Gpd1)

Proteins:
Glycerol-3-phosphate dehydrogenase [NAD(+)], cytoplasmic (Gpd1, P13707); Glycerol-3-phosphate dehydrogenase [NAD(+)], cytoplasmic (Gpd1, Q5DTS5); 1-Acyl-sn-glycerol-3-phosphate acyltransferase epsilon (Agpat5, Q9D1E8); 1-acyl-sn-glycerol-3-phosphate acyltransferase epsilon (Agpat5, Q8CGN6); Phosphatidate cytidylyltransferase 2 (Cds2, Q99L43); Phosphatidate cytidylyltransferase 2 (Cds2, Q6NSU1); CDP-diacylglycerol--glycerol-3-phosphate 3-phosphatidyltransferase, mitochondrial (Pgs1, Q8BHF7); CDP-diacylglycerol--glycerol-3-phosphate 3-phosphatidyltransferase, mitochondrial (Pgs1, Q8R4R7); Phosphatidylglycerophosphatase and protein-tyrosine phosphatase 1 (Ptpmt1, Q66GT5); Phosphatidylglycerophosphatase and protein-tyrosine phosphatase 1 (Ptpmt1, Q9D622); Glycerol-3-phosphate acyltransferase; Cardiolipin synthase

Genes in the diagram:
Gpam, Crls1

Metabolites:
Anteisotridecanoyl-CoA; CDP-DG(i-22:0/i-22:0); Coenzyme A; Cytidine monophosphate; Cytidine triphosphate; Dihydroxyacetone phosphate; Glycerol 3-phosphate; Hydrogen Ion; NAD; NADH; PG(16:0/16:0); Phosphate; Pyrophosphate; Tridecanoyl-CoA; Water

Description:
Cardiolipin (CL) is an important component of the inner mitochondrial membrane where it constitutes about 20% of the total lipid composition. It is essential for the optimal function of numerous enzymes that are involved in mitochondrial energy metabolism (Wikipedia). Cardiolipin biosynthesis occurs mainly in the mitochondria, but there also exists an alternative synthesis route for CDP-diacylglycerol that takes place in the endoplasmic reticulum. This second route may supplement this pathway. All membrane-localized enzymes are coloured dark green in the image. First, dihydroxyacetone phosphate (or glycerone phosphate) from glycolysis is used by the cytosolic enzyme glycerol-3-phosphate dehydrogenase [NAD(+)] to synthesize sn-glycerol 3-phosphate. Second, the mitochondrial outer membrane enzyme glycerol-3-phosphate acyltransferase esterifies an acyl-group to the sn-1 position of sn-glycerol 3-phosphate to form 1-acyl-sn-glycerol 3-phosphate (lysophosphatidic acid or LPA). Third, the enzyme 1-acyl-sn-glycerol-3-phosphate acyltransferase converts LPA into phosphatidic acid (PA or 1,2-diacyl-sn-glycerol 3-phosphate) by esterifying an acyl-group to the sn-2 position of the glycerol backbone. PA is then transferred to the inner mitochondrial membrane to continue cardiolipin synthesis. Fourth, magnesium-dependent phosphatidate cytidylyltransferase catalyzes the conversion of PA into CDP-diacylglycerol. Fifth, CDP-diacylglycerol--glycerol-3-phosphate 3-phosphatidyltransferase synthesizes phosphatidylglycerophosphate (PGP). Sixth, phosphatidylglycerophosphatase and protein-tyrosine phosphatase dephosphorylates PGP to form phosphatidylglycerol (PG). Last, cardiolipin synthase catalyzes the synthesis of cardiolipin by transferring a phosphatidyl group from a second CDP-diacylglycerol to PG. It requires a divalent metal cation cofactor.

References:
PMID 3027100, PMID 3755721, PMID 3015943, PMID 1721057, PMID 16682971, PMID 16141072